# Cardiolipin Biosynthesis CL(16:0/14:0/22:6(4Z,7Z,10Z,13Z,16Z,19Z)/20:2(11Z,14Z)) (SMP0205848)

Organism: Homo sapiens
Category: Metabolite Pathway / Metabolic

## Summary
Cardiolipin (CL) is an important component of the inner mitochondrial membrane where it constitutes about 20% of the total lipid composition. It is essential for the optimal function of numerous enzymes that are involved in mitochondrial energy metabolism (Wikipedia). Cardiolipin biosynthesis occurs mainly in the mitochondria, but there also exists an alternative synthesis route for CDP-diacylglycerol that takes place in the endoplasmic reticulum. This second route may supplement this pathway. All membrane-localized enzymes are coloured dark green in the image. First, dihydroxyacetone phosphate (or glycerone phosphate) from glycolysis is used by the cytosolic enzyme glycerol-3-phosphate dehydrogenase [NAD(+)] to synthesize sn-glycerol 3-phosphate. Second, the mitochondrial outer membrane enzyme glycerol-3-phosphate acyltransferase esterifies an acyl-group to the sn-1 position of sn-glycerol 3-phosphate to form 1-acyl-sn-glycerol 3-phosphate (lysophosphatidic acid or LPA). Third, the enzyme 1-acyl-sn-glycerol-3-phosphate acyltransferase converts LPA into phosphatidic acid (PA or 1,2-diacyl-sn-glycerol 3-phosphate) by esterifying an acyl-group to the sn-2 position of the glycerol backbone. PA is then transferred to the inner mitochondrial membrane to continue cardiolipin synthesis. Fourth, magnesium-dependent phosphatidate cytidylyltransferase catalyzes the conversion of PA into CDP-diacylglycerol. Fifth, CDP-diacylglycerol--glycerol-3-phosphate 3-phosphatidyltransferase synthesizes phosphatidylglycerophosphate (PGP). Sixth, phosphatidylglycerophosphatase and protein-tyrosine phosphatase dephosphorylates PGP to form phosphatidylglycerol (PG). Last, cardiolipin synthase catalyzes the synthesis of cardiolipin by transferring a phosphatidyl group from a second CDP-diacylglycerol to PG. It requires a divalent metal cation cofactor.

## Proteins
Glycerol-3-phosphate dehydrogenase [NAD(+)], cytoplasmic (GPD1, P21695); 1-Acyl-sn-glycerol-3-phosphate acyltransferase epsilon (AGPAT5, Q9NUQ2); Phosphatidate cytidylyltransferase 2 (CDS2, O95674); CDP-diacylglycerol--glycerol-3-phosphate 3-phosphatidyltransferase, mitochondrial (PGS1, Q32NB8); Phosphatidylglycerophosphatase and protein-tyrosine phosphatase 1 (PTPMT1, Q8WUK0); Cardiolipin synthase (CRLS1, Q9UJA2); Glycerol-3-phosphate acyltransferase

## Genes in the diagram
GPAM

## Metabolites
CDP-DG(16:0/14:0); CDP-DG(22:6(4Z,7Z,10Z,13Z,16Z,19Z)/20:2(11Z,14Z)); Coenzyme A; Cytidine monophosphate; Cytidine triphosphate; Dihydroxyacetone phosphate; Glycerol 3-phosphate; Hydrogen Ion; LysoPA(16:0/0:0); NAD; NADH; PA(16:0/14:0); PG(16:0/16:0); PGP(16:0/14:0); Phosphate; Pyrophosphate; Tetradecanoyl-CoA ; Water

## Reactions among these elements
1. Dihydroxyacetone phosphate + NADH => Glycerol 3-phosphate + NAD; catalysed by Glycerol-3-phosphate dehydrogenase [NAD(+)], cytoplasmic (GPD1)

## References
PMID 16678169, PMID 21173190, PMID 22409430, PMID 18238778, PMID 16460752, PMID 24549054, PMID 7772607, PMID 14702039, PMID 17974005